simpleRev_recon3 (sysbiolux/ISB705MetabolicNetworkModeling): Urea cycle
Organism: Homo sapiens
40 reactions and 24 genes.

reaction | equation | compartment | EC | gene rule | PMID
Acetylornithine Deacetylase | H2O + N(2)-Acetyl-L-Ornithine → Acetate + Ornithine | cytosol | 3.5.1.16 | ACY1 | 2006156
Aspartoacylase | H2O + N-Acetyl-L-Asparagine ⇌ Acetate + L-Asparagine | cytosol | 3.5.1.15 | ACY3 | 10837925, 8252036
Glycine Amidinotransferase, Cytosolic | Glycine + L-Arginine ⇌ Ornithine + Guanidinoacetic Acid | cytosol | 2.1.4.1 | GATM | 8547310
Guanidinoacetate N-Methyltransferase, Cytosolic | S-Adenosyl-L-Methionine + Guanidinoacetic Acid ⇌ H+ + S-Adenosyl-L-Homocysteine + Creatine | cytosol | 2.1.1.2 | GAMT or GAMT | 2001229
ATP Creatine Kinase, Cytosolic | ATP + Creatine → H+ + ADP + Phosphocreatine | cytosol | 2.7.3.2 | CKB or CKM | 2883200, 3034271
Creatinine Synthase | Phosphocreatine → Orthophosphate + Creatinine | cytosol | - | - | -
Creatine Transport To/from Mitochondria via Diffusion | Creatine [cytosol] → Creatine [mitochondrion] | several | - | - | 14977199, 3896131
ATP Creatine Kinase | ATP + Creatine → H+ + ADP + Phosphocreatine | mitochondrion | 2.7.3.2 | CKMT1B or CKMT2 or CKMT1A | 1917943, 2914937
Phosphocreatine Transport To/from Mitochondria via Diffusion | Phosphocreatine [mitochondrion] → Phosphocreatine [cytosol] | several | - | - | 14977199, 3896131
Ornithine Decarboxylase | H+ + Ornithine → CO2 + Putrescine | cytosol | 4.1.1.17 | ODC1 | 2317811
Spermidine Synthase | S-Adenosylmethioninamine + Putrescine → H+ + 5-Methylthioadenosine + Spermidine | cytosol | 2.5.1.16 | SRM | 2069720, 8343131
Spermine Synthase | S-Adenosylmethioninamine + Spermidine → H+ + Spermine + 5-Methylthioadenosine | cytosol | 2.5.1.22 | SMS or SRM | 7546290
Diamine N-Acetyltransferase | Acetyl Coenzyme A + Spermidine → H+ + CoA + N(1)-Acetylspermidine | cytosol | 2.3.1.57 | - | 10978316
RE1235C | Acetyl Coenzyme A + Spermidine ⇌ H+ + CoA + N(8)-Acetylspermidine | cytosol | - | - | -
Deoxyhypusine Synthase | NAD+ + Spermidine ⇌ H+ + NADH + Dehydrospermidine | cytosol | 2.5.1.46 | - | 9188485
Deoxyhypusine Synthase | Dehydrospermidine ⇌ Trimethylenediaminium + 1-Pyrroline | cytosol | 2.5.1.46 | - | 9188485
RE0691 | 4-Aminobutanal ⇌ H2O + 1-Pyrroline | cytosol | 2.6.1.82 | - | 10047787, 7040832
Arginase, Mitochondrial | H2O + L-Arginine → Urea + Ornithine | mitochondrion | 3.5.3.1 | ARG2 | 9144563
Ornithine Carbamoyltransferase, Irreversible | Ornithine + Carbamoyl Phosphate → H+ + Orthophosphate + L-Citrulline | mitochondrion | 2.1.3.3 | OTC | 12538786, 6372096
Ornithine Transaminase Reversible, Mitochondrial | 2-Oxoglutarate + Ornithine ⇌ L-Glutamate + L-Glutamate 5-Semialdehyde | mitochondrion | 2.6.1.13 | OAT | 9514741
L-Glutamate 5-Semialdehyde:NAD+ Oxidoreductase | H2O + NAD+ + L-Glutamate 5-Semialdehyde ⇌ 2 H+ + NADH + L-Glutamate | mitochondrion | 1.5.1.12 | ALDH4A1 | 1286669, 2211729
N-Acteylglutamate Synthase, Mitochondrial | L-Glutamate + Acetyl Coenzyme A → H+ + CoA + N-Acetyl-L-Glutamate | mitochondrion | 2.3.1.1 | NAGS | 12459178
Glutamate 5-Kinase, Mitochondrial | L-Glutamate + ATP → ADP + L-Glutamate 5-Phosphate | mitochondrion | 2.7.2.11 | ALDH18A1 | 10037775
Glutamate-5-Semialdehyde Dehydrogenase, Mitochondrial | H+ + NADPH + L-Glutamate 5-Phosphate → NADP+ + Orthophosphate + L-Glutamate 5-Semialdehyde | mitochondrion | 1.2.1.41 | ALDH18A1 | 10037775
Urea Transport via Diffusion | Urea [mitochondrion] → Urea [cytosol] | several | - | AQP9 | 12096044, 16126913, 9733774
Sarcosine Dehydrogenase, Mitochondrial | FAD + Sarcosine + 5,6,7,8-Tetrahydrofolate → FADH2 + Glycine + 5,10-Methylenetetrahydrofolate | mitochondrion | 1.5.99.2 | SARDH | 10444331
Carbon-Dioxide:Ammonia Ligase (ADP-Forming, Carbamate-Phosphorylating) | H2O + CO2 + 2 ATP + Ammonium → 3 H+ + 2 ADP + Orthophosphate + Carbamoyl Phosphate | mitochondrion | 6.3.4.16 | CPS1 | 15897806, 175068, 2893372, 3886433, 4347313, 7248316
L-Glutamine:Pyruvate Aminotransferase | Pyruvate + L-Glutamine → L-Alanine + 2-Oxoglutaramate | cytosol | 2.6.1.15 | - | 12850267, 1296212, 3003500, 4762917, 4797019, 4822504, 5059882
2-Oxoglutaramate Amidohydrolase | H2O + 2-Oxoglutaramate → Ammonium + 2-Oxoglutarate | cytosol | 3.5.1.3 | NIT2 | 3003502, 319948, 4436326, 5114531, 894284
Alanine Transaminase | 2-Oxoglutarate + (S)-2-Aminobutanoate ⇌ 2-Oxobutanoate + L-Glutamate | cytosol | 2.6.1.2 | - | 6820415
L-Glutamine:Pyruvate Aminotransferase | Pyruvate + L-Glutamine → L-Alanine + 2-Oxoglutaramate | mitochondrion | 2.6.1.15 | - | 12850267, 1296212, 3003500, 4762917, 4797019, 4822504, 5059882
2-Oxoglutaramate Amidohydrolase | H2O + 2-Oxoglutaramate → 2-Oxoglutarate + Ammonium | mitochondrion | 3.5.1.3 | NIT2 | 3003502, 319948, 4436326, 5114531, 894284
RE0688 | H2O + Oxygen + Spermine → Ammonium + Hydrogen Peroxide + Spermine Monoaldehyde | extracellular space | 1.4.3.6 | AOC1 | 10047787, 7040832
RE0827 | H2O + Oxygen + Spermine Monoaldehyde → Ammonium + Hydrogen Peroxide + Spermine Dialdehyde | extracellular space | 1.4.3.6 | AOC1 | 10047787, 7040832
RE0689 | H2O + Oxygen + Spermidine → Ammonium + Hydrogen Peroxide + Spermidine Monoaldehyde 2 | extracellular space | 1.4.3.6 | AOC1 | 10047787, 7040832
RE0690 | H2O + Oxygen + Spermidine Monoaldehyde 2 → Ammonium + Hydrogen Peroxide + Spermidine Dialdehyde | extracellular space | 1.4.3.6 | AOC1 | 10047787, 7040832
RE0828 | H2O + Oxygen + Spermidine → Ammonium + Hydrogen Peroxide + Spermidine Monoaldehyde 1 | extracellular space | 1.4.3.6 | AOC1 | 10047787, 7040832
RE3367 | H2O + Oxygen + Spermidine Monoaldehyde 1 → Ammonium + Hydrogen Peroxide + Spermidine Dialdehyde | extracellular space | 1.4.3.6 | AOC1 | 10047787, 7040832
Arginase | H2O + L-Arginine → Ornithine + Urea | cytosol | 3.5.3.1 | ARG1 or ARG2 | 1008818
L-Glutamate 5-Semialdehyde Dehydratase (Spontaneous) | L-Glutamate 5-Semialdehyde → H2O + H+ + 1-Pyrroline-5-Carboxylate | cytosol | 2.4.1.38 | - | 10037775